Path2Models BMID000000140931: Lipoic acid metabolism
Organism: Elusimicrobium minutum (strain Pei191)
4 reactions and 2 genes.
The model assigns no subsystems; reactions are grouped by the KEGG pathway of their KEGG reaction, so a group may be only a fragment of its pathway. Arrows are two-way because the pipeline did not curate directions.

reaction | equation | compartment | EC | gene rule | PMID
octanoyl-[acp]:sulfur sulfurtransferase | 2 5'-deoxyadenosine + 2 L-methionine zwitterion + Lipoyl-[acp] <-> 2 S-adenosyl-L-methionine + 2 a sulfur acceptor + octanoyl-[acyl-carrier protein] | intracellular | 2.8.1.8 | Emin_0381 | -
protein N6-(octanoyl)lysine:sulfur sulfurtransferase | 2 5'-deoxyadenosine + 2 L-methionine zwitterion + a [lipoyl-carrier protein] N6-lipoyl-L-lysine <-> 2 S-adenosyl-L-methionine + Protein N6-(octanoyl)lysine + 2 a sulfur acceptor | intracellular | 2.8.1.8 | Emin_0381 | -
R07771 | AMP + a [lipoyl-carrier protein] N6-lipoyl-L-lysine <-> lipoyl-AMP(1-) + apoprotein | intracellular | 2.7.7.63 | Emin_1346 | -
ATP:lipoate adenylyltransferase | H(+) + lipoate + ATP <-> diphosphate(3-) + lipoyl-AMP(1-) | intracellular | 2.7.7.63 | Emin_1346 | -